One subsystem of AGORA2 Capnocytophaga sp oral taxon 332 str F0381, a genome-scale metabolic model of Capnocytophaga sp oral taxon 332 str F0381, version 2.01: 6 reactions and 1 gene.

- ATP + Cobinamide + H+ ⇌ Adenosyl cobinamide + triphosphate(5-) in the cytosol. Cobinamide adenyltransferase (EC 2.5.1.17), no gene assigned.
- Adenosyl cobinamide + GTP → Adenosyl cobinamide phosphate + GDP + H+ in the cytosol. Adenosyl cobinamide kinase (GTP) (EC 2.7.1.156), no gene assigned.
- Adenosyl cobinamide phosphate + GTP + H+ → Adenosine-GDP-cobinamide + Diphosphate in the cytosol. Adenosyl cobinamide phosphate guanyltransferase (EC 2.7.1.156), no gene assigned.
- Adenosine-GDP-cobinamide + N1-(alpha-D-ribosyl)-5,6-dimethylbenzimidazole → Adenosylcobalamin + GMP + H+ in the cytosol. Adenosylcobalamin 5-phosphate synthase (EC 3.1.3.73), no gene assigned.
- 2 S-Adenosyl-L-methionine + Coproporphyrinogen III → 2 CO2 + 2 5-Deoxyadenosine + 2 L-methionine + Protoporphyrinogen IX in the cytosol. Oxygen Independent coproporphyrinogen-III oxidase (EC 1.3.99.22), encoded by HMPREF9075_RS11500.
- N1-(5-Phospho-alpha-D-ribosyl)-5,6-dimethylbenzimidazole + H2O → phosphate + N1-(alpha-D-ribosyl)-5,6-dimethylbenzimidazole in the cytosol. alpha-ribazole 5-phosphate phosphatase (EC 3.1.3.-), no gene assigned.

Subsystem: Vitamin B12 metabolism